One subsystem of AGORA 1.03 Fusobacterium nucleatum subsp. vincentii 4_1_13, a genome-scale metabolic model of Fusobacterium nucleatum subsp. vincentii 4_1_13: 126 reactions and 79 genes.

- 1,5-Diaminopentane [cytosol] → 1,5-Diaminopentane [extracellular space]. 1,5-Diaminopentane (cadaverine) export, no gene assigned.
- 2-Oxobutanoate [extracellular space] + H+ [extracellular space] ⇌ 2-Oxobutanoate [cytosol] + H+ [cytosol]. 2-Oxobutanoate transport via proton symport, reversible, no gene assigned.
- 4-Aminobutanoate [extracellular space] + H+ [extracellular space] ⇌ 4-Aminobutanoate [cytosol] + H+ [cytosol]. Transport of 4-Aminobutyrate  via Proton Symport, Reversible, no gene assigned.
- acetoacetate [extracellular space] + H+ [extracellular space] ⇌ acetoacetate [cytosol] + H+ [cytosol]. Acetoacetate Transport via Proton Symport, encoded by 469606.3.peg.1853.
- acetaldehyde [extracellular space] ⇌ acetaldehyde [cytosol]. Acetaldehyde Reversible Transport, no gene assigned.
- N-acetyl-D-glucosamine [extracellular space] + Phosphoenolpyruvate [cytosol] → N-acetyl-D-glucosamine 6-phosphate(2-) [cytosol] + pyruvate [cytosol]. N-Acetyl-D-glucosamine transport via PEP:Pyr PTS, encoded by (469606.3.peg.1175 and 469606.3.peg.1187 and 469606.3.peg.722) or (469606.3.peg.1187 and 469606.3.peg.1188 and 469606.3.peg.722).
- H+ [extracellular space] + pyruvate [extracellular space] ⇌ H+ [cytosol] + pyruvate [cytosol]. Transport of Pyruvate Reversible via Proton Symport, no gene assigned.
- acetate [extracellular space] + H+ [extracellular space] ⇌ acetate [cytosol] + H+ [cytosol]. Acetate Reversible Transport via Proton Symport, no gene assigned.
- Adenine [extracellular space] + H+ [extracellular space] ⇌ Adenine [cytosol] + H+ [cytosol]. adenine transport in via proton symport, reversible, no gene assigned.
- Adenosylcobalamin [extracellular space] + ATP [cytosol] + H2O [cytosol] → Adenosylcobalamin [cytosol] + ADP [cytosol] + H+ [cytosol] + phosphate [cytosol]. Adenosylcobalamin transport via ABC system, encoded by 469606.3.peg.1292.
- L-alanyl-L-aspartate [extracellular space] + ATP [cytosol] + H2O [cytosol] → ADP [cytosol] + L-alanyl-L-aspartate [cytosol] + H+ [cytosol] + phosphate [cytosol]. L-alanyl-L-aspartate transport via ABC system, encoded by 469606.3.peg.1404 or 469606.3.peg.1748 or 469606.3.peg.2131 or 469606.3.peg.374 or (469606.3.peg.398 and 469606.3.peg.401) or (469606.3.peg.558 and 469606.3.peg.561) or 469606.3.peg.698 or (469606.3.peg.753 and 469606.3.peg.754 and 469606.3.peg.755 and 469606.3.peg.757).
- L-alanyl-L-glutamine [extracellular space] + ATP [cytosol] + H2O [cytosol] → ADP [cytosol] + L-alanyl-L-glutamine [cytosol] + H+ [cytosol] + phosphate [cytosol]. L-alanyl-L-glutamine transport via ABC system, encoded by 469606.3.peg.1404 or 469606.3.peg.1748 or 469606.3.peg.2131 or 469606.3.peg.374 or (469606.3.peg.398 and 469606.3.peg.401) or (469606.3.peg.558 and 469606.3.peg.561) or 469606.3.peg.698 or (469606.3.peg.753 and 469606.3.peg.754 and 469606.3.peg.755 and 469606.3.peg.757).
- L-alanyl-L-glutamate [extracellular space] + ATP [cytosol] + H2O [cytosol] → ADP [cytosol] + L-alanyl-L-glutamate [cytosol] + H+ [cytosol] + phosphate [cytosol]. L-alanyl-L-glutamate transport via ABC system, encoded by 469606.3.peg.1404 or 469606.3.peg.1748 or 469606.3.peg.2131 or 469606.3.peg.374 or (469606.3.peg.398 and 469606.3.peg.401) or (469606.3.peg.558 and 469606.3.peg.561) or 469606.3.peg.698 or (469606.3.peg.753 and 469606.3.peg.754 and 469606.3.peg.755 and 469606.3.peg.757).
- L-alanylglycine [extracellular space] + ATP [cytosol] + H2O [cytosol] → ADP [cytosol] + L-alanylglycine [cytosol] + H+ [cytosol] + phosphate [cytosol]. L-alanylglycine transport via ABC system, encoded by 469606.3.peg.1404 or 469606.3.peg.1748 or 469606.3.peg.2131 or 469606.3.peg.374 or (469606.3.peg.398 and 469606.3.peg.401) or (469606.3.peg.558 and 469606.3.peg.561) or 469606.3.peg.698 or (469606.3.peg.753 and 469606.3.peg.754 and 469606.3.peg.755 and 469606.3.peg.757).
- L-alanyl-L-histidine [extracellular space] + ATP [cytosol] + H2O [cytosol] → ADP [cytosol] + L-alanyl-L-histidine [cytosol] + H+ [cytosol] + phosphate [cytosol]. L-alanyl-L-histidine transport via ABC system, encoded by 469606.3.peg.1404 or 469606.3.peg.1748 or 469606.3.peg.2131 or 469606.3.peg.374 or (469606.3.peg.398 and 469606.3.peg.401) or (469606.3.peg.558 and 469606.3.peg.561) or 469606.3.peg.698 or (469606.3.peg.753 and 469606.3.peg.754 and 469606.3.peg.755 and 469606.3.peg.757).
- L-alanyl-L-leucine [extracellular space] + ATP [cytosol] + H2O [cytosol] → ADP [cytosol] + L-alanyl-L-leucine [cytosol] + H+ [cytosol] + phosphate [cytosol]. L-alanyl-L-leucine transport via ABC system, encoded by 469606.3.peg.1404 or 469606.3.peg.1748 or 469606.3.peg.2131 or 469606.3.peg.374 or (469606.3.peg.398 and 469606.3.peg.401) or (469606.3.peg.558 and 469606.3.peg.561) or 469606.3.peg.698 or (469606.3.peg.753 and 469606.3.peg.754 and 469606.3.peg.755 and 469606.3.peg.757).
- L-alanyl-L-threonine [extracellular space] + ATP [cytosol] + H2O [cytosol] → ADP [cytosol] + L-alanyl-L-threonine [cytosol] + H+ [cytosol] + phosphate [cytosol]. L-alanyl-L-threonine transport via ABC system, encoded by 469606.3.peg.1404 or 469606.3.peg.1748 or 469606.3.peg.2131 or 469606.3.peg.374 or (469606.3.peg.398 and 469606.3.peg.401) or (469606.3.peg.558 and 469606.3.peg.561) or 469606.3.peg.698 or (469606.3.peg.753 and 469606.3.peg.754 and 469606.3.peg.755 and 469606.3.peg.757).
- L-alanine [extracellular space] + H+ [extracellular space] ⇌ L-alanine [cytosol] + H+ [cytosol]. L-Alanine Reversible Transport via Proton Symport, no gene assigned.
- L-argininium(1+) [extracellular space] + H+ [extracellular space] → L-argininium(1+) [cytosol] + H+ [cytosol]. L arginine transport in via proton symport, no gene assigned.
- L-argininium(1+) [extracellular space] + Ornithine [cytosol] ⇌ L-argininium(1+) [cytosol] + Ornithine [extracellular space]. Y+Lat2 Utilized Transport, encoded by 469606.3.peg.1691 or 469606.3.peg.2020.
- L-asparagine [extracellular space] + H+ [extracellular space] ⇌ L-asparagine [cytosol] + H+ [cytosol]. L-asparagine reversible transport via proton symport, no gene assigned.
- L-aspartate(1-) [extracellular space] + H+ [extracellular space] ⇌ L-aspartate(1-) [cytosol] + H+ [cytosol]. L-aspartate reversible transport via proton symport, no gene assigned.
- ATP [cytosol] + Biotin [extracellular space] + H2O [cytosol] → ADP [cytosol] + Biotin [cytosol] + H+ [cytosol] + phosphate [cytosol]. Biotin transport via ABC system, encoded by 469606.3.peg.1211.
- butanol [extracellular space] + H+ [extracellular space] ⇌ butanol [cytosol] + H+ [cytosol]. Butanol transport via proton symport, reversible, no gene assigned.
- butyrate [extracellular space] + H+ [extracellular space] ⇌ butyrate [cytosol] + H+ [cytosol]. Butyrate Transport via Proton Symport, Reversible, encoded by 469606.3.peg.1853.
- ATP [cytosol] + calcium(2+) [extracellular space] + H2O [cytosol] → ADP [cytosol] + calcium(2+) [cytosol] + H+ [cytosol] + phosphate [cytosol]. calcium transport via ABC system (EC 3.6.3, 3.6.3.8), no gene assigned.
- ATP [cytosol] + Cob(I)alamin [extracellular space] + H2O [cytosol] → ADP [cytosol] + Cob(I)alamin [cytosol] + H+ [cytosol] + phosphate [cytosol]. Cob(1)alamin transport via ABC system (EC 3.6.3.33), encoded by 469606.3.peg.1292.
- ATP [cytosol] + Cob(II)alamin [extracellular space] + H2O [cytosol] → ADP [cytosol] + Cob(II)alamin [cytosol] + H+ [cytosol] + phosphate [cytosol]. Cob(II)alamin transport via ABC system, encoded by 469606.3.peg.1292.
- ATP [cytosol] + Cadmium [cytosol] + H2O [cytosol] → ADP [cytosol] + Cadmium [extracellular space] + H+ [cytosol] + phosphate [cytosol]. cadmium transport out via ABC system (EC 3.6.3.3, 3.6.3.46), encoded by 469606.3.peg.1699 or 469606.3.peg.226.
- ATP [cytosol] + L-cysteinylglycine [extracellular space] + H2O [cytosol] → ADP [cytosol] + L-cysteinylglycine [cytosol] + H+ [cytosol] + phosphate [cytosol]. L-cysteinylglycine transport via ABC system, encoded by 469606.3.peg.1404 or 469606.3.peg.1748 or 469606.3.peg.2131 or 469606.3.peg.374 or (469606.3.peg.398 and 469606.3.peg.401) or (469606.3.peg.558 and 469606.3.peg.561) or 469606.3.peg.698 or (469606.3.peg.753 and 469606.3.peg.754 and 469606.3.peg.755 and 469606.3.peg.757).
- CO2 [extracellular space] ⇌ CO2 [cytosol]. CO2 Transporter via Diffusion, no gene assigned.
- Co2+ [cytosol] ⇌ Co2+ [extracellular space]. cobalt transport in/out via permease (no H+), encoded by 469606.3.peg.458.
- chromate [cytosol] + H+ [extracellular space] ⇌ chromate [extracellular space] + H+ [cytosol]. chromate transport out via proton antiport, encoded by 469606.3.peg.1073 and 469606.3.peg.1074.
- cytosine [extracellular space] + H+ [extracellular space] ⇌ cytosine [cytosol] + H+ [cytosol]. cytosine transport inout via proton symporter, no gene assigned.
- L-cysteine [extracellular space] + H+ [extracellular space] ⇌ L-cysteine [cytosol] + H+ [cytosol]. L-cysteine reversible transport via proton symport, no gene assigned.
- Cytidine [extracellular space] + H+ [extracellular space] ⇌ Cytidine [cytosol] + H+ [cytosol]. Cytidine Transport in via Proton Symport, Reversible, no gene assigned.
- 2-deoxyadenosine [extracellular space] + H+ [extracellular space] ⇌ 2-deoxyadenosine [cytosol] + H+ [cytosol]. deoxyadenosine transport in via proton symport reversible, no gene assigned.
- laurate [extracellular space] ⇌ laurate [cytosol]. Fatty acid (dodecanoate) transport via facilitated irreversible diffusion, no gene assigned.
- Deoxyguanosine [extracellular space] + H+ [extracellular space] ⇌ Deoxyguanosine [cytosol] + H+ [cytosol]. Deoxyguanosine transport via proton symport reversible, no gene assigned.
- ATP [cytosol] + 2-deoxy-D-ribose [extracellular space] + H2O [cytosol] → ADP [cytosol] + 2-deoxy-D-ribose [cytosol] + H+ [cytosol] + phosphate [cytosol]. Deoxyribose transport via ABC system, encoded by 469606.3.peg.1894.
- H+ [extracellular space] + (R)-lactate [extracellular space] ⇌ H+ [cytosol] + (R)-lactate [cytosol]. D-Lactate Transport via Proton Symport, no gene assigned.
- etha [extracellular space] + H+ [extracellular space] → Ethanolamine [cytosol] + H+ [cytosol]. Ethanolamine transport in via proton symport, encoded by 469606.3.peg.2075.
- ethanol [extracellular space] ⇌ ethanol [cytosol]. Ethanol Reversible Transport, no gene assigned.
- ATP [cytosol] + Fe2+ [extracellular space] + H2O [cytosol] → ADP [cytosol] + Fe2+ [cytosol] + H+ [cytosol] + phosphate [cytosol]. iron (II) transport via ABC system, no gene assigned.
- ATP [cytosol] + Fe3+ [extracellular space] + H2O [cytosol] → ADP [cytosol] + Fe3+ [cytosol] + H+ [cytosol] + phosphate [cytosol]. iron (III) transport via ABC system (EC 3.6.3.30), no gene assigned.
- ATP [cytosol] + 2 Citrate [extracellular space] + Fe3+ [extracellular space] + H2O [cytosol] → ADP [cytosol] + 2 Citrate [cytosol] + Fe3+ [cytosol] + H+ [cytosol] + phosphate [cytosol]. iron (III) dicitrate transport via ABC system, encoded by 469606.3.peg.47 or (469606.3.peg.553 and 469606.3.peg.554 and 469606.3.peg.555).
- Formate [extracellular space] + H+ [extracellular space] ⇌ Formate [cytosol] + H+ [cytosol]. formate transport in via proton symport, no gene assigned.
- D-Fructose [extracellular space] + Phosphoenolpyruvate [cytosol] → D-Fructose 1-phosphate [cytosol] + pyruvate [cytosol]. D-fructose transport via PEP:Pyr PTS, encoded by (469606.3.peg.1175 and 469606.3.peg.1187 and 469606.3.peg.607) or (469606.3.peg.1187 and 469606.3.peg.1188 and 469606.3.peg.607).
- ATP [cytosol] + D-Galactose [extracellular space] + H2O [cytosol] → ADP [cytosol] + D-Galactose [cytosol] + H+ [cytosol] + phosphate [cytosol]. D-galactose transport via ABC system (EC 3.6.3.17), encoded by 469606.3.peg.1559 and 469606.3.peg.1560 and 469606.3.peg.1561.
- glycolaldehyde [extracellular space] ⇌ glycolaldehyde [cytosol]. Glycoaldehydye reversible transport, no gene assigned.
- L-glutamine [extracellular space] + H+ [extracellular space] ⇌ L-glutamine [cytosol] + H+ [cytosol]. L-glutamine reversible transport via proton symport, no gene assigned.
- L-glutamine [extracellular space] + Sodium [extracellular space] → L-glutamine [cytosol] + Sodium [cytosol]. Transport of L-Glutamine  via Sodium Symport, Reversible, encoded by 469606.3.peg.1573.
- Glutarate [extracellular space] + H+ [extracellular space] ⇌ Glutarate [cytosol] + H+ [cytosol]. Glutarate transport via proton symport, reversible, no gene assigned.
- L-glutamate(1-) [extracellular space] + H+ [extracellular space] ⇌ L-glutamate(1-) [cytosol] + H+ [cytosol]. L-glutamate transport via proton symport, reversible, encoded by 469606.3.peg.1543 or 469606.3.peg.1930.
- ATP [cytosol] + Glycyl-L-asparagine [extracellular space] + H2O [cytosol] → ADP [cytosol] + Glycyl-L-asparagine [cytosol] + H+ [cytosol] + phosphate [cytosol]. Glycyl-L-asparagine transport via ABC system, encoded by 469606.3.peg.1404 or 469606.3.peg.1748 or 469606.3.peg.2131 or 469606.3.peg.374 or (469606.3.peg.398 and 469606.3.peg.401) or (469606.3.peg.558 and 469606.3.peg.561) or 469606.3.peg.698 or (469606.3.peg.753 and 469606.3.peg.754 and 469606.3.peg.755 and 469606.3.peg.757).
- ATP [cytosol] + Glycyl-L-aspartate [extracellular space] + H2O [cytosol] → ADP [cytosol] + Glycyl-L-aspartate [cytosol] + H+ [cytosol] + phosphate [cytosol]. Glycyl-L-aspartate transport via ABC system, encoded by 469606.3.peg.1404 or 469606.3.peg.1748 or 469606.3.peg.2131 or 469606.3.peg.374 or (469606.3.peg.398 and 469606.3.peg.401) or (469606.3.peg.558 and 469606.3.peg.561) or 469606.3.peg.698 or (469606.3.peg.753 and 469606.3.peg.754 and 469606.3.peg.755 and 469606.3.peg.757).
- ATP [cytosol] + Gly-Cys [extracellular space] + H2O [cytosol] → ADP [cytosol] + Gly-Cys [cytosol] + H+ [cytosol] + phosphate [cytosol]. Gly-Cys ABC transporter, encoded by 469606.3.peg.1404 or 469606.3.peg.1748 or 469606.3.peg.2131 or 469606.3.peg.374 or (469606.3.peg.398 and 469606.3.peg.401) or (469606.3.peg.558 and 469606.3.peg.561) or 469606.3.peg.698 or (469606.3.peg.753 and 469606.3.peg.754 and 469606.3.peg.755 and 469606.3.peg.757).
- Glycerol [cytosol] ⇌ Glycerol [extracellular space]. Glycerol Transport via Channel, encoded by 469606.3.peg.1828.
- ATP [cytosol] + Glycyl-L-glutamine [extracellular space] + H2O [cytosol] → ADP [cytosol] + Glycyl-L-glutamine [cytosol] + H+ [cytosol] + phosphate [cytosol]. Glycyl-L-glutamine transport via ABC system, encoded by 469606.3.peg.1404 or 469606.3.peg.1748 or 469606.3.peg.2131 or 469606.3.peg.374 or (469606.3.peg.398 and 469606.3.peg.401) or (469606.3.peg.558 and 469606.3.peg.561) or 469606.3.peg.698 or (469606.3.peg.753 and 469606.3.peg.754 and 469606.3.peg.755 and 469606.3.peg.757).
- ATP [cytosol] + Glycyl-L-glutamate [extracellular space] + H2O [cytosol] → ADP [cytosol] + Glycyl-L-glutamate [cytosol] + H+ [cytosol] + phosphate [cytosol]. Glycyl-L-glutamate transport via ABC system, encoded by 469606.3.peg.1404 or 469606.3.peg.1748 or 469606.3.peg.2131 or 469606.3.peg.374 or (469606.3.peg.398 and 469606.3.peg.401) or (469606.3.peg.558 and 469606.3.peg.561) or 469606.3.peg.698 or (469606.3.peg.753 and 469606.3.peg.754 and 469606.3.peg.755 and 469606.3.peg.757).
- Glycylleucine [extracellular space] + H+ [extracellular space] → Glycylleucine [cytosol] + H+ [cytosol]. Transport of Glycylleucine by the Apical Pept1 Amino Acid Transporters, encoded by 469606.3.peg.1404 or 469606.3.peg.1748 or 469606.3.peg.2131 or 469606.3.peg.374 or (469606.3.peg.398 and 469606.3.peg.401) or (469606.3.peg.558 and 469606.3.peg.561) or 469606.3.peg.698 or (469606.3.peg.753 and 469606.3.peg.754 and 469606.3.peg.755 and 469606.3.peg.757).
- ATP [cytosol] + Glycyl-L-methionine [extracellular space] + H2O [cytosol] → ADP [cytosol] + Glycyl-L-methionine [cytosol] + H+ [cytosol] + phosphate [cytosol]. Glycyl-L-methionine transport via ABC system, encoded by 469606.3.peg.1404 or 469606.3.peg.1748 or 469606.3.peg.2131 or 469606.3.peg.374 or (469606.3.peg.398 and 469606.3.peg.401) or (469606.3.peg.558 and 469606.3.peg.561) or 469606.3.peg.698 or (469606.3.peg.753 and 469606.3.peg.754 and 469606.3.peg.755 and 469606.3.peg.757).
- ATP [cytosol] + Glycylphenylalanine [extracellular space] + H2O [cytosol] → ADP [cytosol] + Glycylphenylalanine [cytosol] + H+ [cytosol] + phosphate [cytosol]. Glycyl-L-phenylalanine transport via ABC system, encoded by 469606.3.peg.1404 or 469606.3.peg.1748 or 469606.3.peg.2131 or 469606.3.peg.374 or (469606.3.peg.398 and 469606.3.peg.401) or (469606.3.peg.558 and 469606.3.peg.561) or 469606.3.peg.698 or (469606.3.peg.753 and 469606.3.peg.754 and 469606.3.peg.755 and 469606.3.peg.757).
- ATP [cytosol] + Glycylproline [extracellular space] + H2O [cytosol] → ADP [cytosol] + Glycylproline [cytosol] + H+ [cytosol] + phosphate [cytosol]. Glycyl-L-proline transport via ABC system, encoded by 469606.3.peg.1404 or 469606.3.peg.1748 or 469606.3.peg.2131 or 469606.3.peg.374 or (469606.3.peg.398 and 469606.3.peg.401) or (469606.3.peg.558 and 469606.3.peg.561) or 469606.3.peg.698 or (469606.3.peg.753 and 469606.3.peg.754 and 469606.3.peg.755 and 469606.3.peg.757).
- ATP [cytosol] + Glycyl-L-tyrosine [extracellular space] + H2O [cytosol] → ADP [cytosol] + Glycyl-L-tyrosine [cytosol] + H+ [cytosol] + phosphate [cytosol]. Glycyl-L-tyrosine transport via ABC system, encoded by 469606.3.peg.1404 or 469606.3.peg.1748 or 469606.3.peg.2131 or 469606.3.peg.374 or (469606.3.peg.398 and 469606.3.peg.401) or (469606.3.peg.558 and 469606.3.peg.561) or 469606.3.peg.698 or (469606.3.peg.753 and 469606.3.peg.754 and 469606.3.peg.755 and 469606.3.peg.757).
- Glycine [extracellular space] + Sodium [extracellular space] ⇌ Glycine [cytosol] + Sodium [cytosol]. glycine reversible transport via sodium symport, encoded by 469606.3.peg.1158 or 469606.3.peg.462.
- Guanine [extracellular space] ⇌ Guanine [cytosol]. Transport of Guanine, no gene assigned.
- H2O [extracellular space] ⇌ H2O [cytosol]. H2O Transport via Diffusion, no gene assigned.
- Hydrogen sulfide [extracellular space] ⇌ Hydrogen sulfide [cytosol]. h2s transport (diffusion), no gene assigned.
- Hexadecanoate (n-C16:0) [extracellular space] ⇌ Hexadecanoate (n-C16:0) [cytosol]. Fatty Acid Transport via Diffusion, no gene assigned.
- ATP [cytosol] + H2O [cytosol] + Protoheme [extracellular space] → ADP [cytosol] + H+ [cytosol] + Protoheme [cytosol] + phosphate [cytosol]. Heme transport via ABC system (EC 3.6.3.41), no gene assigned.
- ATP [cytosol] + H2O [cytosol] + Hg2+ [cytosol] → ADP [cytosol] + H+ [cytosol] + Hg2+ [extracellular space] + phosphate [cytosol]. Mercury (Hg+2) ABC transporter, encoded by 469606.3.peg.1699 or 469606.3.peg.226.
- H+ [extracellular space] + L-histidine [extracellular space] ⇌ H+ [cytosol] + L-histidine [cytosol]. L-histidine reversible transport via proton symport, no gene assigned.
- Hypoxanthine [extracellular space] → Hypoxanthine [cytosol]. Hypoxanthine transport irreversible, encoded by 469606.3.peg.1430.
- ATP [cytosol] + H2O [cytosol] + L-isoleucine [extracellular space] → ADP [cytosol] + H+ [cytosol] + L-isoleucine [cytosol] + phosphate [cytosol]. L-isoleucine transport via ABC system, encoded by 469606.3.peg.595 and 469606.3.peg.596 and 469606.3.peg.597 and 469606.3.peg.598 and 469606.3.peg.599.
- H+ [extracellular space] + L-isoleucine [extracellular space] ⇌ H+ [cytosol] + L-isoleucine [cytosol]. L-isoleucine reversible transport via proton symport, encoded by 469606.3.peg.1462 or 469606.3.peg.1957.
- H+ [extracellular space] + Indole [extracellular space] ⇌ H+ [cytosol] + Indole [cytosol]. Indole transport via proton symport, reversible, no gene assigned.
- H+ [extracellular space] + potassium [cytosol] ⇌ H+ [cytosol] + potassium [extracellular space]. potassium proton antiporter, encoded by 469606.3.peg.1401 or 469606.3.peg.1702 or (469606.3.peg.886 and 469606.3.peg.887).
- ATP [cytosol] + H2O [cytosol] + L-leucine [extracellular space] → ADP [cytosol] + H+ [cytosol] + L-leucine [cytosol] + phosphate [cytosol]. L-leucine transport via ABC system, encoded by 469606.3.peg.595 and 469606.3.peg.596 and 469606.3.peg.597 and 469606.3.peg.598 and 469606.3.peg.599.
- H+ [extracellular space] + L-leucine [extracellular space] ⇌ H+ [cytosol] + L-leucine [cytosol]. L-leucine reversible transport via proton symport, encoded by 469606.3.peg.1462 or 469606.3.peg.1957.
- ATP [cytosol] + H2O [cytosol] + L-methionyl-L-alanine [extracellular space] → ADP [cytosol] + H+ [cytosol] + L-methionyl-L-alanine [cytosol] + phosphate [cytosol]. L-methionyl-L-alanine transport via ABC system, encoded by 469606.3.peg.1404 or 469606.3.peg.1748 or 469606.3.peg.2131 or 469606.3.peg.374 or (469606.3.peg.398 and 469606.3.peg.401) or (469606.3.peg.558 and 469606.3.peg.561) or 469606.3.peg.698 or (469606.3.peg.753 and 469606.3.peg.754 and 469606.3.peg.755 and 469606.3.peg.757).
- ATP [cytosol] + H2O [cytosol] + D-Methionine [extracellular space] → ADP [cytosol] + H+ [cytosol] + D-Methionine [cytosol] + phosphate [cytosol]. D-methionine transport via ABC system, encoded by 469606.3.peg.1015 and 469606.3.peg.1016.
- ATP [cytosol] + H2O [cytosol] + L-Methionine Sulfoxide [extracellular space] → ADP [cytosol] + H+ [cytosol] + L-Methionine Sulfoxide [cytosol] + phosphate [cytosol]. L-methionine S-oxide transport via ABC system, encoded by 469606.3.peg.1015 and 469606.3.peg.1016.
- L-Methionine Sulfoxide + Reduced thioredoxin ⇌ H2O + L-methionine + Oxidized thioredoxin in the cytosol. L-methionine-S-oxide reductase, reversible, encoded by 469606.3.peg.1236 or 469606.3.peg.1751.
- ATP [cytosol] + H2O [cytosol] + L-methionine-R-sulfoxide [extracellular space] → ADP [cytosol] + H+ [cytosol] + L-methionine-R-sulfoxide [cytosol] + phosphate [cytosol]. L-methionine R-oxide transport via ABC system, encoded by 469606.3.peg.1015 and 469606.3.peg.1016.
- ATP [cytosol] + H2O [cytosol] + L-methionine [extracellular space] → ADP [cytosol] + H+ [cytosol] + L-methionine [cytosol] + phosphate [cytosol]. L-methionine transport via ABC system, encoded by 469606.3.peg.1015 and 469606.3.peg.1016.
- Menaquinone 8 [cytosol] ⇌ Menaquinone 8 [extracellular space]. Menaquinone Secretion/ Uptake (Menaquinone 8), no gene assigned.
- ATP [cytosol] + H2O [cytosol] + Mn2+ [extracellular space] → ADP [cytosol] + H+ [cytosol] + Mn2+ [cytosol] + phosphate [cytosol]. manganese transport via ABC system (EC 3.6.3.35), encoded by 469606.3.peg.1033 and 469606.3.peg.1034 and 469606.3.peg.1035 and 469606.3.peg.1036.
- H+ [cytosol] + Nicotinate [cytosol] ⇌ H+ [extracellular space] + Nicotinate [extracellular space]. Nicotinic acid transport by proton symport reversible, no gene assigned.
- H+ [extracellular space] + Sodium [cytosol] ⇌ H+ [cytosol] + Sodium [extracellular space]. Sodium Proton Antiporter (H:Na Is 1:1), encoded by 469606.3.peg.1387 or 469606.3.peg.1855 or 469606.3.peg.2047.
- Ammonium [extracellular space] ⇌ Ammonium [cytosol]. Transport of Ammonium ion, no gene assigned.
- O2 [extracellular space] ⇌ O2 [cytosol]. O2 Transport (Diffusion), no gene assigned.
- octadecanoate (n-C18:0) [extracellular space] ⇌ octadecanoate (n-C18:0) [cytosol]. Fatty Acid Transport via Diffusion, no gene assigned.
- ATP [cytosol] + H2O [cytosol] + Lead [cytosol] → ADP [cytosol] + H+ [cytosol] + Lead [extracellular space] + phosphate [cytosol]. Lead (Pb+2) ABC transporter, encoded by 469606.3.peg.1699 or 469606.3.peg.226.
- H+ [extracellular space] + L-phenylalanine [extracellular space] ⇌ H+ [cytosol] + L-phenylalanine [cytosol]. L-phenylalanine reversible transport via proton symport, no gene assigned.
- 3 Sodium [extracellular space] + phosphate [extracellular space] ⇌ 3 Sodium [cytosol] + phosphate [cytosol]. Phosphate Transport In/Out via Three Na+ Symporter, encoded by 469606.3.peg.582.
- Sodium [extracellular space] + (R)-Pantothenate [extracellular space] → Sodium [cytosol] + (R)-Pantothenate [cytosol]. Pantothenate sodium symporter, encoded by 469606.3.peg.1051.
- H+ [cytosol] + propionate [cytosol] ⇌ H+ [extracellular space] + propionate [extracellular space]. Propionate transport via proton symport reversible, no gene assigned.
- Sodium [extracellular space] + L-proline [extracellular space] ⇌ Sodium [cytosol] + L-proline [cytosol]. proline transporter, encoded by 469606.3.peg.963.
- ATP [cytosol] + H2O [cytosol] + Putrescine [extracellular space] → ADP [cytosol] + H+ [cytosol] + phosphate [cytosol] + Putrescine [cytosol]. Putrescine-ABC transport (EC 3.6.3.31), encoded by (469606.3.peg.1190 and 469606.3.peg.1191 and 469606.3.peg.1192 and 469606.3.peg.256 and 469606.3.peg.419) or (469606.3.peg.1191 and 469606.3.peg.1192 and 469606.3.peg.256 and 469606.3.peg.550).
- H+ [extracellular space] + L-serine [extracellular space] ⇌ H+ [cytosol] + L-serine [cytosol]. L-serine reversible transport via proton symport, no gene assigned.
- ATP [cytosol] + H2O [cytosol] + Siroheme [extracellular space] → ADP [cytosol] + H+ [cytosol] + phosphate [cytosol] + Siroheme [cytosol]. Siroheme transport via ABC system, no gene assigned.
- H+ [extracellular space] + sulfate [extracellular space] ⇌ H+ [cytosol] + sulfate [cytosol]. sulfate transport in via proton symport, no gene assigned.
- ATP [cytosol] + H2O [cytosol] + Spermidine [extracellular space] → ADP [cytosol] + H+ [cytosol] + phosphate [cytosol] + Spermidine [cytosol]. spermidine transport via ABC system (EC 3.6.3.31), encoded by (469606.3.peg.1190 and 469606.3.peg.1191 and 469606.3.peg.1192 and 469606.3.peg.256 and 469606.3.peg.419) or (469606.3.peg.1191 and 469606.3.peg.1192 and 469606.3.peg.256 and 469606.3.peg.550).
- H+ [extracellular space] + Succinate [extracellular space] ⇌ H+ [cytosol] + Succinate [cytosol]. succinate transport via proton symport, no gene assigned.
- H+ [extracellular space] + Thymidine [extracellular space] ⇌ H+ [cytosol] + Thymidine [cytosol]. Thymidine Transport in via Proton Symport Reversible, no gene assigned.
- H+ [extracellular space] + L-threonine [extracellular space] ⇌ H+ [cytosol] + L-threonine [cytosol]. L-threonine reversible transport via proton symport, no gene assigned.
- H+ [extracellular space] + L-tryptophan [extracellular space] ⇌ H+ [cytosol] + L-tryptophan [cytosol]. L-tryptophan reversible transport via proton symport, no gene assigned.
- tetradecanoate (n-C14:0) [extracellular space] ⇌ tetradecanoate (n-C14:0) [cytosol]. Tetradecanoate (Transport), no gene assigned.
- H+ [extracellular space] + L-tyrosine [extracellular space] ⇌ H+ [cytosol] + L-tyrosine [cytosol]. L-tyrosine reversible transport via proton symport, no gene assigned.
- H+ [extracellular space] + uracil [extracellular space] → H+ [cytosol] + uracil [cytosol]. uracil transport in via proton symport, encoded by 469606.3.peg.1299.
- Urea [extracellular space] ⇌ Urea [cytosol]. Urea Transport via Facilitate Diffusion, no gene assigned.
- H+ [extracellular space] + Uridine [extracellular space] ⇌ H+ [cytosol] + Uridine [cytosol]. Uridine Transport in via Proton Symport Reversible, no gene assigned.
- ATP [cytosol] + H2O [cytosol] + L-valine [extracellular space] → ADP [cytosol] + H+ [cytosol] + phosphate [cytosol] + L-valine [cytosol]. L-valine transport via ABC system, encoded by 469606.3.peg.595 and 469606.3.peg.596 and 469606.3.peg.597 and 469606.3.peg.598 and 469606.3.peg.599.
- H+ [extracellular space] + L-valine [extracellular space] ⇌ H+ [cytosol] + L-valine [cytosol]. L-valine reversible transport via proton symport, encoded by 469606.3.peg.1462 or 469606.3.peg.1957.
- ATP [cytosol] + H2O [cytosol] + Zinc [extracellular space] → ADP [cytosol] + H+ [cytosol] + phosphate [cytosol] + Zinc [cytosol]. zinc transport via ABC system (EC 3.6.3.5), no gene assigned.
- L-glutamate(1-) [extracellular space] + Sodium [extracellular space] → L-glutamate(1-) [cytosol] + Sodium [cytosol]. Major Facilitator (Mfs) Tcdb:2.A.18.6.3, no gene assigned.
- Chloride [extracellular space] ⇌ Chloride [cytosol]. Major Facilitator(MFS) TCDB:2.A.1.14.6, no gene assigned.
- ATP [cytosol] + Cu2+ [extracellular space] + H2O [cytosol] → ADP [cytosol] + Cu2+ [cytosol] + H+ [cytosol] + phosphate [cytosol]. Copper transport via ABC system (EC 3.6.3.4), encoded by 469606.3.peg.1699 or 469606.3.peg.226.
- ATP [cytosol] + Cu2+ [cytosol] + H2O [cytosol] → ADP [cytosol] + Cu2+ [extracellular space] + H+ [cytosol] + phosphate [cytosol]. Copper export via ATPase (EC 3.6.3, 3.6.3.4), encoded by 469606.3.peg.1699 or 469606.3.peg.226.
- H+ [extracellular space] + L-lysinium(1+) [extracellular space] ⇌ H+ [cytosol] + L-lysinium(1+) [cytosol]. L-lysine reversible transport via proton symport, no gene assigned.
- H+ [extracellular space] + L-lysinium(1+) [cytosol] → H+ [cytosol] + L-lysinium(1+) [extracellular space]. L-lysine transport out via proton antiport (cytoplasm to extracellular), encoded by 469606.3.peg.1123 or 469606.3.peg.39.
- ATP [cytosol] + H2O [cytosol] + magnesium [extracellular space] → ADP [cytosol] + H+ [cytosol] + magnesium [cytosol] + phosphate [cytosol]. magnesium transport via ABC system (EC 3.6.3.2), no gene assigned.
- magnesium [cytosol] ⇌ magnesium [extracellular space]. magnesium transport in/out via permease (no H+), encoded by 469606.3.peg.458 or 469606.3.peg.659.
- ATP [cytosol] + H2O [cytosol] + D-ribose [cytosol] → ADP [cytosol] + H+ [cytosol] + phosphate [cytosol] + D-ribose [extracellular space]. D-ribose transport out via ABC system, encoded by 469606.3.peg.1894.
- ATP [cytosol] + H2O [cytosol] + D-ribose [extracellular space] → ADP [cytosol] + H+ [cytosol] + phosphate [cytosol] + D-ribose [cytosol]. D-ribose transport via ABC system (EC 3.6.3.17), encoded by 469606.3.peg.1894.

Subsystem: Transport, extracellular